Pathway: Monobactam biosynthesis - Sphingopyxis sp. PAMC25046
KEGG pathway sphx00261
Organism: Sphingopyxis sp. PAMC25046 (Prokaryotes > Bacteria > Alphaproteobacteria > Sphingopyxis)
Derived from the reference map by orthology, which does not show that the pathway is active here.
Only part of this genome's gene assignments is listed here.
Class: Metabolism > Biosynthesis of other secondary metabolites

Reactions
* L-Aspartate => 4-Phospho-L-aspartate. ATP + L-Aspartate <=> ADP + 4-Phospho-L-aspartate (R00480, EC 2.7.2.4). Catalysed by aspartate kinase: E5675_00340, E5675_05295.
* Sulfate => Adenylyl sulfate. ATP + Sulfate <=> Diphosphate + Adenylyl sulfate (R00529, EC 2.7.7.4). Catalysed by bifunctional enzyme CysN/CysC: cysN (E5675_10370); sulfate adenylyltransferase subunit 2: cysD (E5675_10365).
* Pyruvate + L-Aspartate 4-semialdehyde => (2S,4S)-4-Hydroxy-2,3,4,5-tetrahydrodipicolinate. L-Aspartate 4-semialdehyde + Pyruvate <=> (2S,4S)-4-Hydroxy-2,3,4,5-tetrahydrodipicolinate + H2O (R10147, EC 4.3.3.7). Catalysed by 4-hydroxy-tetrahydrodipicolinate synthase: E5675_07160, E5675_15085.
* (2S,4S)-4-Hydroxy-2,3,4,5-tetrahydrodipicolinate => 2,3,4,5-Tetrahydrodipicolinate. 2,3,4,5-Tetrahydrodipicolinate + NAD+ + H2O <=> (2S,4S)-4-Hydroxy-2,3,4,5-tetrahydrodipicolinate + NADH + H+ (R04198, EC 1.17.1.8). Catalysed by 4-hydroxy-tetrahydrodipicolinate reductase: E5675_02215.
* (2S,4S)-4-Hydroxy-2,3,4,5-tetrahydrodipicolinate => 2,3,4,5-Tetrahydrodipicolinate. 2,3,4,5-Tetrahydrodipicolinate + NADP+ + H2O <=> (2S,4S)-4-Hydroxy-2,3,4,5-tetrahydrodipicolinate + NADPH + H+ (R04199, EC 1.17.1.8). Catalysed by 4-hydroxy-tetrahydrodipicolinate reductase: E5675_02215.

Other genes on the map
* E5675_02805: aspartate-semialdehyde dehydrogenase [K00133; EC 1.2.1.11]
